One subsystem of SRR9220704.asm1 (Gibbons-Lab/2021_microbiome_course_data), a genome-scale metabolic model of an organism or community that the file does not name: 4 reactions and 3 genes.
The model file names no subsystems; reactions are grouped by the subsystem or pathway that their identifiers have in BiGG, VMH, KEGG or MetaCyc, so a group may be only a fragment of its pathway.

1. Galactose-6-phosphate isomerase
   D-Galactose 6-phosphate <=> D-Tagatose 6-phosphate  (cytosol)
   Genes: k141_46_110

2. CT6PT
   CTP + D-Tagatose 6-phosphate => CDP + H+ + D-Tagatose 1,6-biphosphate  (cytosol)
   Genes: k141_7_18

3. UT6PT
   D-Tagatose 6-phosphate + UTP => H+ + D-Tagatose 1,6-biphosphate + UDP  (cytosol)
   Genes: k141_7_18

4. Galactose 1 phosphate uridylyltransferase, EC 2.7.7.10, 2.7.7.64
   Alpha-D-Galactose 1-phosphate + H+ + UTP <=> Diphosphate + UDPgalactose  (cytosol)
   Genes: k141_203_124

Genes: k141_7_18, k141_46_110, k141_203_124

Subsystem: Galactose metabolism